One subsystem of filtered-Reactions.tbl (DriesClose/Validation-PaRMMoSaHN), a genome-scale metabolic model of an organism or community that the file does not name: 39 reactions and 16 genes.

1. 2-phospho-D-glycerate hydro-lyase (phosphoenolpyruvate-forming), EC 4.2.1.11
   2-Phospho-D-glycerate <=> H2O + Phosphoenolpyruvate  (cytosol)
   Genes: EGBHEG_25955

2. ATP:pyruvate 2-O-phosphotransferase, EC 2.7.1.40
   H+ + ADP + Phosphoenolpyruvate => Pyruvate + ATP  (cytosol)
   Genes: EGBHEG_06850 or EGBHEG_25260

3. GTP:pyruvate 2-O-phosphotransferase, EC 2.7.1.40
   H+ + Phosphoenolpyruvate + GDP => Pyruvate + GTP  (cytosol)
   Genes: EGBHEG_06850 or EGBHEG_25260

4. CTP:pyruvate 2-O-phosphotransferase, EC 2.7.1.40
   H+ + Phosphoenolpyruvate + CDP => Pyruvate + CTP  (cytosol)
   Genes: EGBHEG_06850 or EGBHEG_25260

5. CTP:D-fructose-6-phosphate 1-phosphotransferase, EC 2.7.1.11
   CTP + D-fructose-6-phosphate => H+ + CDP + D-fructose-1,6-bisphosphate  (cytosol)
   Genes: EGBHEG_06845 or EGBHEG_18480

6. D-fructose-1,6-bisphosphate D-glyceraldehyde-3-phosphate-lyase (glycerone-phosphate-forming), EC 4.1.2.13, 4.1.2.7
   D-fructose-1,6-bisphosphate <=> Glycerone-phosphate + Glyceraldehyde3-phosphate  (cytosol)
   Genes: EGBHEG_00765 or EGBHEG_16535

7. D-glyceraldehyde-3-phosphate aldose-ketose-isomerase, EC 5.3.1.1
   Glyceraldehyde3-phosphate <=> Glycerone-phosphate  (cytosol)
   Genes: EGBHEG_07860 or EGBHEG_25940

8. Sedoheptulose 1,7-bisphosphate D-glyceraldehyde-3-phosphate-lyase, EC 4.1.2.13, 4.1.2.7
   Sedoheptulose 1,7-bisphosphate <=> Glycerone-phosphate + D-Erythrose4-phosphate  (cytosol)
   Genes: EGBHEG_00765 or EGBHEG_16535

9. D-Fructose 1-phosphate D-glyceraldehyde-3-phosphate-lyase, EC 4.1.2.13, 4.1.2.7
   D-fructose-1-phosphate <=> Glycerone-phosphate + D-Glyceraldehyde  (cytosol)
   Genes: EGBHEG_00765 or EGBHEG_16535

10. beta-D-fructose-1,6-bisphosphate D-glyceraldehyde-3-phosphate-lyase (glycerone-phosphate-forming), EC 4.1.2.13, 4.1.2.7
   1,6-di-O-phosphonato-beta-D-fructofuranose <=> Glycerone-phosphate + Glyceraldehyde3-phosphate  (cytosol)
   Genes: EGBHEG_00765 or EGBHEG_16535

11. D-Glyceraldehyde-3-phosphate:NAD+ oxidoreductase(phosphorylating), EC 1.2.1.12
   Phosphate + NAD + Glyceraldehyde3-phosphate <=> H+ + NADH + 1,3-Bisphospho-D-glycerate  (cytosol)
   Genes: EGBHEG_25930

12. ATP:3-phospho-D-glycerate 1-phosphotransferase, EC 2.7.2.3
   ATP + 3-Phosphoglycerate <=> ADP + 1,3-Bisphospho-D-glycerate  (cytosol)
   Genes: EGBHEG_25935

13. CTP:Sedoheptulose 7-phosphate 1-phosphotransferase, EC 2.7.1.11
   CTP + Sedoheptulose7-phosphate => H+ + CDP + Sedoheptulose 1,7-bisphosphate  (cytosol)
   Genes: EGBHEG_06845 or EGBHEG_18480

14. CTP:D-Tagatose 6-phosphate 1-phosphotransferase, EC 2.7.1.11
   CTP + D-Tagatose 6-phosphate => H+ + CDP + D-Tagatose 1,6-biphosphate  (cytosol)
   Genes: EGBHEG_06845 or EGBHEG_18480

15. CTP:D-fructose-6-phosphate 1-phosphotransferase, EC 2.7.1.11
   CTP + 6-O-phosphonato-beta-D-fructofuranose => H+ + CDP + 1,6-di-O-phosphonato-beta-D-fructofuranose  (cytosol)
   Genes: EGBHEG_06845 or EGBHEG_18480

16. UTP:pyruvate 2-O-phosphotransferase, EC 2.7.1.40
   H+ + UDP + Phosphoenolpyruvate => Pyruvate + UTP  (cytosol)
   Genes: EGBHEG_06850 or EGBHEG_25260

17. UTP:D-fructose-6-phosphate 1-phosphotransferase, EC 2.7.1.11
   UTP + D-fructose-6-phosphate => H+ + UDP + D-fructose-1,6-bisphosphate  (cytosol)
   Genes: EGBHEG_06845 or EGBHEG_18480

18. UTP:Sedoheptulose 7-phosphate 1-phosphotransferase, EC 2.7.1.11
   UTP + Sedoheptulose7-phosphate => H+ + UDP + Sedoheptulose 1,7-bisphosphate  (cytosol)
   Genes: EGBHEG_06845 or EGBHEG_18480

19. UTP:D-Tagatose 6-phosphate 1-phosphotransferase, EC 2.7.1.11
   UTP + D-Tagatose 6-phosphate => H+ + UDP + D-Tagatose 1,6-biphosphate  (cytosol)
   Genes: EGBHEG_06845 or EGBHEG_18480

20. UTP:D-fructose-6-phosphate 1-phosphotransferase, EC 2.7.1.11
   UTP + 6-O-phosphonato-beta-D-fructofuranose => H+ + UDP + 1,6-di-O-phosphonato-beta-D-fructofuranose  (cytosol)
   Genes: EGBHEG_06845 or EGBHEG_18480

21. ITP:pyruvate 2-O-phosphotransferase, EC 2.7.1.40
   H+ + Phosphoenolpyruvate + IDP => Pyruvate + ITP  (cytosol)
   Genes: EGBHEG_06850 or EGBHEG_25260

22. ITP:D-fructose-6-phosphate 1-phosphotransferase, EC 2.7.1.11
   ITP + D-fructose-6-phosphate => H+ + IDP + D-fructose-1,6-bisphosphate  (cytosol)
   Genes: EGBHEG_06845 or EGBHEG_18480

23. ITP:Sedoheptulose 7-phosphate 1-phosphotransferase, EC 2.7.1.11
   ITP + Sedoheptulose7-phosphate => H+ + IDP + Sedoheptulose 1,7-bisphosphate  (cytosol)
   Genes: EGBHEG_06845 or EGBHEG_18480

24. ITP:D-Tagatose 6-phosphate 1-phosphotransferase, EC 2.7.1.11
   ITP + D-Tagatose 6-phosphate => H+ + IDP + D-Tagatose 1,6-biphosphate  (cytosol)
   Genes: EGBHEG_06845 or EGBHEG_18480

25. ITP:D-fructose-6-phosphate 1-phosphotransferase, EC 2.7.1.11
   ITP + 6-O-phosphonato-beta-D-fructofuranose => H+ + IDP + 1,6-di-O-phosphonato-beta-D-fructofuranose  (cytosol)
   Genes: EGBHEG_06845 or EGBHEG_18480

26. dATP:pyruvate 2-O-phosphotransferase, EC 2.7.1.40
   H+ + Phosphoenolpyruvate + dADP => Pyruvate + dATP  (cytosol)
   Genes: EGBHEG_06850 or EGBHEG_25260

27. dGTP:pyruvate 2-O-phosphotransferase, EC 2.7.1.40
   H+ + Phosphoenolpyruvate + dGDP => Pyruvate + dGTP  (cytosol)
   Genes: EGBHEG_06850 or EGBHEG_25260

28. NTP:pyruvate O2-phosphotransferase, EC 2.7.1.40
   H+ + Phosphoenolpyruvate + NDP => Pyruvate + NTP  (cytosol)
   Genes: EGBHEG_06850 or EGBHEG_25260

29. D-glucose-6-phosphate aldose-ketose-isomerase, EC 5.3.1.9
   D-glucose-6-phosphate <=> D-fructose-6-phosphate  (cytosol)
   Genes: EGBHEG_08375 or EGBHEG_23370

30. ATP:D-fructose-6-phosphate 1-phosphotransferase, EC 2.7.1.11
   ATP + D-fructose-6-phosphate => H+ + ADP + D-fructose-1,6-bisphosphate  (cytosol)
   Genes: EGBHEG_06845 or EGBHEG_18480

31. beta-D-Glucose 6-phosphate ketol-isomerase, EC 5.3.1.9
   beta-D-Glucose 6-phosphate <=> D-fructose-6-phosphate  (cytosol)
   Genes: EGBHEG_08375 or EGBHEG_23370

32. 2,3-bisphospho-D-glycerate 2-phosphohydrolase, EC 5.4.2.11, 3.1.3.13
   H2O + DPG => Phosphate + 2 H+ + 3-Phosphoglycerate  (cytosol)
   Genes: EGBHEG_00010

33. 2-Phospho-D-glycerate 2,3-phosphomutase, EC 5.4.2.12
   2-Phospho-D-glycerate <=> 3-Phosphoglycerate  (cytosol)
   Genes: EGBHEG_00010 or EGBHEG_25945

34. ATP:Sedoheptulose 7-phosphate 1-phosphotransferase, EC 2.7.1.11
   ATP + Sedoheptulose7-phosphate => H+ + ADP + Sedoheptulose 1,7-bisphosphate  (cytosol)
   Genes: EGBHEG_06845 or EGBHEG_18480

35. alpha-D-Glucose 6-phosphate ketol-isomerase, EC 5.3.1.9
   D-glucose-6-phosphate <=> beta-D-Glucose 6-phosphate  (cytosol)
   Genes: EGBHEG_08375 or EGBHEG_23370

36. ATP:D-tagatose-6-phosphate 1-phosphotransferase, EC 2.7.1.11
   ATP + D-Tagatose 6-phosphate => H+ + ADP + D-Tagatose 1,6-biphosphate  (cytosol)
   Genes: EGBHEG_00460 or EGBHEG_06845 or EGBHEG_18480

37. 3-Phospho-D-erythronate hydro-lyase, EC 4.2.1.11
   3-Phospho-D-erythronate <=> H2O + Phosphoenol-4-deoxy-3-tetrulosonate  (cytosol)
   Genes: EGBHEG_25955

38. alpha-D-Glucose 6-phosphate ketol-isomerase, EC 5.3.1.9
   6-O-phosphonato-alpha-D-glucopyranose <=> 6-O-phosphonato-beta-D-fructofuranose  (cytosol)
   Genes: EGBHEG_08375 or EGBHEG_23370

39. ATP:D-fructose-6-phosphate 1-phosphotransferase, EC 2.7.1.11
   ATP + 6-O-phosphonato-beta-D-fructofuranose => H+ + ADP + 1,6-di-O-phosphonato-beta-D-fructofuranose  (cytosol)
   Genes: EGBHEG_06845 or EGBHEG_18480

Genes: EGBHEG_06850, EGBHEG_25260, EGBHEG_25955, EGBHEG_06845, EGBHEG_18480, EGBHEG_08375, EGBHEG_23370, EGBHEG_07860, EGBHEG_25940, EGBHEG_25930, EGBHEG_00765, EGBHEG_16535, EGBHEG_25935, EGBHEG_00010, EGBHEG_25945, EGBHEG_00460

Subsystem: glycolysis III (from glucose)